Tryptophan metabolism in Burkholderia cenocepacia H111
Subsystem of AGORA2 Burkholderia cenocepacia H111, a genome-scale metabolic model of Burkholderia cenocepacia H111, version 2.01. It holds 24 reactions and 67 genes.

reaction | equation | compartment | EC | gene rule | PMID
5-Hydroxy-L-Tryptophan Decarboxy-Lyase | 5-hydroxy-L-tryptophan + H+ -> CO2 + Serotonin | cytosol | 4.1.1.28 | ppc or I35_RS12475 | -
5-Hydroxyindoleacetaldehyde:Oxygen Oxidoreductase | (5-hydroxyindol-3-yl)acetaldehyde + H2O + O2 -> 5-Hydroxyindoleacetate + Hydrogen peroxide + H+ | cytosol | 1.2.3.1 | WP_006496153.1 or WP_006494840.1 or WP_006498784.1 | -
5-Hydroxykynurenamine Decarboxy-Lyase | 5-hydroxykynurenine + H+ -> 5-Hydroxykynurenamine + CO2 | cytosol | 4.1.1.28 | ppc or I35_RS12475 | -
Acetyl Coenzyme A C-Acetyltransferase | 2 Acetyl-CoA <-> Acetoacetyl-CoA + CoA | cytosol | 2.3.1.9 | (I35_RS14205 or I35_RS23850 or I35_RS34280 or I35_RS09470 or I35_RS13935 or I35_RS08890 or I35_RS23880 or I35_RS33855 or I35_RS26130 or WP_006498523.1) or (WL90_RS20710 or WP_046337637.1 or I35_RS08890 or I35_RS23880 or I35_RS14205 or WP_006494779.1 or I35_RS23850 or I35_RS34280 or WP_006494383.1 or I35_RS19430 or WP_006494775.1 or WP_046337264.1 or I35_RS28755 or I35_RS33855 or WL90_RS14205 or WP_006494221.1 or I35_RS26130 or WP_006495616.1 or WP_006498954.1 or I35_RS13935 or WP_006496361.1) | -
2-aminomuconate aminohydrolase | 2-aminomuconate(2-) + H2O <-> Ammonium + 4-Oxalocrotonate | cytosol | - | WP_006490306.1 or I35_RS26505 | -
anthranilate synthase | chorismate + L-glutamine -> anthranilate + L-glutamate + H+ + Pyruvate | cytosol | 4.1.3.27 | 1055524.3.318_1.peg | -
anthranilate phosphoribosyltransferase | anthranilate + 5-Phospho-alpha-D-ribose 1-diphosphate -> Diphosphate + N-(5-Phospho-D-ribosyl)anthranilate | cytosol | 2.4.2.18 | 1055524.3.320_5.peg | -
phosphoribosylanthranilate isomerase | N-(5-Phospho-D-ribosyl)anthranilate <-> 1-(2-Carboxyphenylamino)-1-deoxy-D-ribulose 5-phosphate | cytosol | 5.3.1.24 | 1055524.3.2550_6.peg | -
indole-3-glycerol-phosphate synthase | 1-(2-Carboxyphenylamino)-1-deoxy-D-ribulose 5-phosphate + H+ -> C-(3-Indolyl)-glycerol 3-phosphate + CO2 + H2O | cytosol | 4.1.1.48 | 1055524.3.321_9.peg or 1055524.3.6925_9.peg | -
tryptophan synthase (indoleglycerol phosphate) | C-(3-Indolyl)-glycerol 3-phosphate + L-serine -> Glyceraldehyde 3-phosphate + H2O + L-tryptophan | cytosol | 4.2.1.20 | 1055524.3.2547_10.peg or 1055524.3.2549_11.peg | -
(1S,2R)-1-C-(indol-3-yl)glycerol 3-phosphate | C-(3-Indolyl)-glycerol 3-phosphate <-> Glyceraldehyde 3-phosphate + Indole | cytosol | 4.2.1.20 | (I35_RS21055 and I35_RS21045) or I35_RS01335 | -
tryptophan synthase (indole) | Indole + L-serine -> H2O + L-tryptophan | cytosol | 4.2.1.122, 4.2.1.20 | (I35_RS21055 and I35_RS21045) or I35_RS01335 | -
L-Tryptophan Decarboxy-Lyase | H+ + L-tryptophan -> CO2 + Tryptamine | cytosol | 4.1.1.28 | I35_RS17790 or (ppc or I35_RS12475) | -
L-Tryptophan:Oxygen 2, 3-Oxidoreductase (Decyclizing) | O2 + L-tryptophan -> N-formyl-L-kynurenine | cytosol | 1.13.11.11, 1.13.11.52 | (I35_RS13265 or WP_006482479.1) or (I35_RS13265 or WP_006482479.1) | -
N-Formyl-L-Kynurenine Amidohydrolase | N-formyl-L-kynurenine + H2O -> L-kynurenine + Formate + H+ | cytosol | 3.5.1.9 | (I35_RS13255 or I35_RS09355) or WP_043205394.1 | -
anthranilate synthase 2 | chorismate + Ammonium -> anthranilate + H2O + H+ + Pyruvate | cytosol | 4.1.3.27 | (I35_RS01995 and I35_RS02000) or (prpB or I35_RS29365) | -
5-(2-Formylethyl)-4,6-dihydroxypicolinate: NADP+ Oxidoreductase | 5-(beta-Formylethyl)-4,6-dihydroxypicolinate + H2O + NADP+ <-> 5-(beta-Carboxyethyl)-4,6-dihydroxypicolinate + 2 H+ + NADPH | cytosol | - | asd or I35_RS21020 | -
5-(2-Formylethyl)-4,6-dihydroxypicolinate: NAD+ Oxidoreductase | 5-(beta-Formylethyl)-4,6-dihydroxypicolinate + H2O + NAD+ <-> 5-(beta-Carboxyethyl)-4,6-dihydroxypicolinate + 2 H+ + NADH | cytosol | - | I35_RS21020 or asd | -
3-Hydroxy-L-glutamate 1-carboxy-lyase | 3-Hydroxy-L-glutamate + H+ <-> 4-Amino-3-hydroxybutanoate + CO2 | cytosol | - | I35_RS24625 | -
5-Hydroxykynurenine:2-oxoglutarate aminotransferase | 2-Oxocarboxylate + 5-hydroxykynurenine <-> 4-(2-Amino-5-hydroxyphenyl)-2,4-dioxobutanoate + Amino acid + H+ | cytosol | - | WP_006496135.1 | -
3-Hydroxy-L-Kynurenine Hydrolase | H2O + 3-hydroxy-L-kynurenine -> 3-hydroxyanthranilate + L-alanine | cytosol | 3.7.1.3 | WP_006482474.1 or I35_RS13260 | -
3-Hydroxyanthranilate 3, 4-Dioxygenase | 3-hydroxyanthranilate + O2 -> cis,cis-2-amino-3-(3-oxoprop-1-enyl)but-2-enedioate + H+ | cytosol | 1.13.11.6 | (WP_006498884.1 or I35_RS26500) or (I35_RS26500 or WP_006498884.1) | -
Quinolinate Synthase (Eukaryotic) | cis,cis-2-amino-3-(3-oxoprop-1-enyl)but-2-enedioate -> H2O + H+ + quinolinate(2-) | cytosol | - | I35_RS26500 or WP_006498884.1 | -
Catalase | 2 3-hydroxyanthranilate + 4 O2 -> Cinnavalininate + 2 Hydrogen peroxide + 4 H+ + 2 superoxide | cytosol | 1.11.1.6 | I35_RS20735 or WL90_RS20910 or WP_006495986.1 or WP_006495423.1 or I35_RS26375 or I35_RS33980 or I35_RS16285 or I35_RS32920 or I35_RS02975 | -